Shigella flexneri 2a str. 2457T_GCF_000007405.1.seed (wupeng1998/PEAR): Reactions with no subsystem (part 1 of 3)
Organism: Shigella flexneri 2a str. 2457T
396 reactions and 255 genes.

1. FACOAL160(ISO) (rxn05250_c0), EC 6.2.1.3
   ATP + CoA + fa6 => PPi + AMP + fa6coa  (cytosol)
   Genes: WP_005049882.1

2. isohexadecanoyl-glycerol-3-phosphate O-acyltransferase (rxn10210_c0), EC 2.3.1.15
   Glycerol-3-phosphate + fa6coa => CoA + 1-isohexadecanoyl-sn-glycerol 3-phosphate  (cytosol)
   Genes: WP_005050606.1

3. [Acyl-carrier-protein] acetyltransferase (rxn05457_c0)
   CoA + Myristoyl-ACP <=> Myristoyl-CoA + ACP  (cytosol)
   Genes: WP_000191387.1

4. myristoyl-CoA hydrolase (rxn08441_c0), EC 3.1.2.2
   H2O + Myristoyl-CoA => CoA + H+ + Myristic acid  (cytosol)
   Genes: WP_000075874.1

5. Lysophospholipase L2 (2-acylglycerophosphoethanolamine, n-C14:0) (rxn08839_c0), EC 3.1.1.5
   H2O + 2-Acyl-sn-glycero-3-phosphoethanolamine tetradecanoyl <=> H+ + Glycerophosphoethanolamine + Myristic acid  (cytosol)
   Genes: WP_000487663.1

6. Lysophospholipase L1 (2-acylglycerophosphoethanolamine, n-C16:1) (periplasm) (rxn08807_c0), EC 3.1.1.5
   H2O + 1-Acyl-sn-glycero-3-phosphoethanolamine hexadec-9-enoyl <=> H+ + Glycerophosphoethanolamine + hexadecenoate  (cytosol)
   Genes: WP_000487663.1

7. Lysophospholipase L2 (2-acylglycerophosphoethanolamine, n-C12:0) (rxn08838_c0), EC 3.1.1.5
   H2O + 2-Acyl-sn-glycero-3-phosphoethanolamine dodecanoyl <=> H+ + Glycerophosphoethanolamine + ddca  (cytosol)
   Genes: WP_000487663.1

8. Lysophospholipase L1 (2-acylglycerophosphoethanolamine, n-C18:1) (periplasm) (rxn08809_c0), EC 3.1.1.5
   H2O + L-2-Lysophosphatidylethanolamine <=> H+ + Glycerophosphoethanolamine + octadecenoate  (cytosol)
   Genes: WP_000487663.1

9. Lysophospholipase L2 (2-acylglycerophosphoethanolamine, n-C16:0) (rxn08841_c0), EC 3.1.1.5
   H2O + 2-Acyl-sn-glycero-3-phosphoethanolamine (n-C16:0) <=> H+ + Palmitate + Glycerophosphoethanolamine  (cytosol)
   Genes: WP_000487663.1

10. Lysophospholipase L1 (2-acylglycerophosphotidate, n-C16:0) (periplasm) (rxn08799_c0), EC 3.1.1.5
   H2O + 1-hexadecanoyl-sn-glycerol 3-phosphate <=> 2 H+ + Glycerol-3-phosphate + Palmitate  (cytosol)
   Genes: WP_000487663.1

11. isopentadecanoyl-CDPdiacylglycerol:sn-glycerol-3-phosphate 3-phosphatidyltransferase (rxn10262_c0), EC 2.7.8.5
   Glycerol-3-phosphate + CDP-1,2-diisopentadecanoylglycerol <=> CMP + Diisopentadecanoylphosphatidylglycerophosphate  (cytosol)
   Genes: WP_001160190.1

12. isopentadecanoyl-Phosphatidylglycerophosphate phosphohydrolase (rxn10268_c0), EC 3.1.3.27
   H2O + Diisopentadecanoylphosphatidylglycerophosphate => Phosphate + H+ + Diisopentadecanoylphosphatidylglycerol  (cytosol)
   Genes: WP_000154147.1 or WP_001256538.1

13. anteisopentadecanoyl-glycerol-3-phosphate O-acyltransferase (rxn10209_c0), EC 2.3.1.15
   Glycerol-3-phosphate + fa4coa => CoA + 1-anteisopentadecanoyl-sn-glycerol 3-phosphate  (cytosol)
   Genes: WP_005050606.1

14. isoheptadecanoyl-glycerol-3-phosphate O-acyltransferase (rxn10205_c0), EC 2.3.1.15
   Glycerol-3-phosphate + fa11coa => CoA + 1-isoheptadecanoyl-sn-glycerol 3-phosphate  (cytosol)
   Genes: WP_005050606.1

15. Lysophospholipase L2 (2-acylglycerophosphotidate, n-C12:0) (rxn08817_c0), EC 3.1.1.5
   H2O + 2-dodecanoyl-sn-glycerol 3-phosphate <=> 2 H+ + Glycerol-3-phosphate + ddca  (cytosol)
   Genes: WP_000487663.1

16. Lysophospholipase L1 (2-acylglycerophosphotidate, n-C12:0) (periplasm) (rxn08796_c0), EC 3.1.1.5
   H2O + 1-dodecanoyl-sn-glycerol 3-phosphate <=> H+ + Glycerol-3-phosphate + ddca  (cytosol)
   Genes: WP_000487663.1

17. Lysophospholipase L2 (2-acylglycerophosphotidate, n-C18:1) (rxn08823_c0), EC 3.1.1.5
   H2O + 2-octadec-11-enoyl-sn-glycerol 3-phosphate <=> 2 H+ + Glycerol-3-phosphate + octadecenoate  (cytosol)
   Genes: WP_000487663.1

18. Lysophospholipase L1 (2-acylglycerophosphotidate, n-C18:1) (periplasm) (rxn08802_c0), EC 3.1.1.5
   H2O + 1-octadec-11-enoyl-sn-glycerol 3-phosphate <=> 2 H+ + Glycerol-3-phosphate + octadecenoate  (cytosol)
   Genes: WP_000487663.1

19. anteisopentadecanoyl-CDPdiacylglycerol:sn-glycerol-3-phosphate 3-phosphatidyltransferase (rxn10263_c0), EC 2.7.8.5
   Glycerol-3-phosphate + CDP-1,2-dianteisopentadecanoylglycerol <=> CMP + Dianteisopentadecanoylphosphatidylglycerophosphate  (cytosol)
   Genes: WP_001160190.1

20. anteisopentadecanoyl-Phosphatidylglycerophosphate phosphohydrolase (rxn10269_c0), EC 3.1.3.27
   H2O + Dianteisopentadecanoylphosphatidylglycerophosphate => Phosphate + H+ + Dianteisopentadecanoylphosphatidylglycerol  (cytosol)
   Genes: WP_000154147.1 or WP_001256538.1

21. glycerol-3-phosphate acyltransferase (C18:0) (rxn08551_c0), EC 2.3.1.15
   H+ + Glycerol-3-phosphate + Octadecanoyl-ACP => ACP + 1-octadecanoyl-sn-glycerol 3-phosphate  (cytosol)
   Genes: WP_005050606.1

22. stearyl-ACP:[acyl-carrier-protein] transferase (rxn05459_c0), EC 2.3.1.3
   CoA + H+ + Octodecanoyl-ACP <=> strcoa + ACP  (cytosol)
   Genes: WP_000191387.1

23. acyl-[acyl-carrier-protein] synthetase  (n-C16:1) (rxn08017_c0), EC 6.2.1.20
   ATP + ACP + hexadecenoate => PPi + AMP + 2 H+ + Hexadecenoyl-ACP  (cytosol)
   Genes: WP_000899047.1 or WP_000899047.1 or WP_000248097.1 or WP_000103754.1

24. glycerol-3-phosphate acyltransferase (C16:1) (rxn08550_c0), EC 2.3.1.15
   2 H+ + Glycerol-3-phosphate + Hexadecenoyl-ACP => ACP + 1-hexadec-9-enoyl-sn-glycerol 3-phosphate  (cytosol)
   Genes: WP_005050606.1

25. palmitate-[acyl-carrier-protein] ligase (rxn08016_c0), EC 6.2.1.20
   ATP + Palmitate + ACP => PPi + AMP + 2 H+ + Palmitoyl-ACP  (cytosol)
   Genes: WP_000899047.1 or WP_000899047.1

26. glycerol-3-phosphate acyltransferase (C16:0) (rxn08549_c0), EC 2.3.1.15
   2 H+ + Glycerol-3-phosphate + Palmitoyl-ACP => ACP + 1-hexadecanoyl-sn-glycerol 3-phosphate  (cytosol)
   Genes: WP_005050606.1 or WP_000248097.1 or WP_000103754.1

27. acyl-[acyl-carrier-protein] synthetase  (n-C8:0) (rxn08022_c0), EC 6.2.1.20, 6.2.1.47
   ATP + octanoate + ACP => PPi + AMP + H+ + Octanoyl-ACP  (cytosol)
   Genes: WP_000899047.1 or WP_000899047.1

28. laurate-[acyl-carrier-protein] ligase (rxn08020_c0), EC 6.2.1.20
   ATP + ddca + ACP => PPi + AMP + H+ + Dodecanoyl-ACP  (cytosol)
   Genes: WP_000248097.1 or WP_000103754.1 or WP_000899047.1 or WP_000899047.1

29. glycerol-3-phosphate acyltransferase (C12:0) (rxn08546_c0), EC 2.3.1.15
   Glycerol-3-phosphate + Dodecanoyl-ACP => ACP + 1-dodecanoyl-sn-glycerol 3-phosphate  (cytosol)
   Genes: WP_005050606.1 or WP_000248097.1 or WP_000103754.1

30. acyl-[acyl-carrier-protein] synthetase  (n-C14:1) (rxn08015_c0), EC 6.2.1.20
   ATP + ACP + tetradecenoate => PPi + AMP + 2 H+ + Tetradecenoyl-ACP  (cytosol)
   Genes: WP_000248097.1 or WP_000103754.1

31. glycerol-3-phosphate acyltransferase (C14:1) (rxn08548_c0), EC 2.3.1.15
   2 H+ + Glycerol-3-phosphate + Tetradecenoyl-ACP => ACP + 1-tetradec-7-enoyl-sn-glycerol 3-phosphate  (cytosol)
   Genes: WP_005050606.1 or WP_000248097.1 or WP_000103754.1

32. GramNegativeBiomass (bio1)
   0.031 DNA + 0.563 Protein + 0.21 mRNA + 0.00280458 CoA + 0.00280458 ACP + 0.00280458 NAD + 0.00280458 NADP + 0.00280458 K+ + 0.00280458 Mg + 0.00280458 fe3 + 0.00280458 Ca2+ + 0.00280458 Cl- + 0.00280458 Co2+ + 0.00280458 Cu2+ + 0.00280458 FAD + 0.00280458 Fe2+ + 0.00280458 Mn2+ + 0.00280458 Sulfate + 0.00280458 Zn2+ + 0.00280458 Pyridoxal phosphate + 0.00280458 Riboflavin + 0.00280458 S-Adenosyl-L-methionine + 0.00280458 10-Formyltetrahydrofolate + 0.00280458 Tetrahydrofolate + 0.00280458 5-Methyltetrahydrofolate + 0.00280458 GSH + 0.00280458 Heme + 0.00280458 Siroheme + 0.00280458 Spermidine + 0.00280458 Putrescine + 0.00280458 TPP + 0.00280458 Ubiquinone-8 + 0.00280458 2-Demethylmenaquinone 8 + 0.00280458 Menaquinone 8 + 0.00280458 Calomide + 0.00280458 BIOT + 0.00280458 UDP-N-acetylglucosamine + 0.00280458 FMN + 0.0311018 Stearoylcardiolipin (B. subtilis) + 0.0311018 Phosphatidylglycerol dioctadecanoyl + 0.0311018 phosphatidylethanolamine dioctadecanoyl + 0.0250024 core oligosaccharide lipid A + 0.0250024 Bactoprenyl diphosphate + 0.0250024 Peptidoglycan polymer (n subunits) + 40 ATP + 40 H2O => 0.00280458 apo-ACP + 39.9972 Phosphate + 0.00280458 Dimethylbenzimidazole + 0.00280458 Cobinamide + 0.0250024 Peptidoglycan polymer (n-1 subunits) + 40 ADP + 40 H+ + Biomass  (cytosol)

33. Peptidoglycan subunit synthesis (rxn10199_c0)
   Undecaprenyl-diphospho-N-acetylmuramoyl--N-acetylglucosamine-L-ala-D-glu-meso-2-6-diaminopimeloyl-D-ala-D-ala + Peptidoglycan polymer (n-1 subunits) <=> Bactoprenyl diphosphate + Peptidoglycan polymer (n subunits)  (cytosol)
   Genes: WP_000918166.1 or WP_005065087.1

34. Lysophospholipase L1 (2-acylglycerophosphotidate, n-C14:1) (periplasm) (rxn08798_c0), EC 3.1.1.5
   H2O + 1-tetradec-7-enoyl-sn-glycerol 3-phosphate => 2 H+ + Glycerol-3-phosphate + tetradecenoate  (cytosol)
   Genes: WP_000487663.1

35. Phosphatidylglycerol synthase (n-C16:0) (rxn09111_c0), EC 2.7.8.5
   Glycerol-3-phosphate + CDP-1,2-dihexadecanoylglycerol <=> CMP + Phosphatidylglycerophosphate dihexadecanoyl  (cytosol)
   Genes: WP_001160190.1

36. phosphatidylglycerol phosphate phosphatase (n-C16:0) (rxn09104_c0), EC 3.1.3.27
   H2O + Phosphatidylglycerophosphate dihexadecanoyl => Phosphate + H+ + Phosphatidylglycerol dihexadecanoyl  (cytosol)
   Genes: WP_000154147.1 or WP_001256538.1

37. apolipoprotein N-acyltransferase (phosphatidylglycerol, periplasm) (rxn08120_c0)
   applipoprotein + Phosphatidylglycerol dihexadecanoyl <=> H+ + Lipoprotein + 2-Acyl-sn-glycero-3-phosphoglycerol hexadecanoyl  (cytosol)
   Genes: WP_000344846.1

38. apolipoprotein N-acyltransferase (phosphatidylethanolamine, periplasm) (rxn08119_c0)
   applipoprotein + phosphatidylethanolamine dihexadecanoyl <=> H+ + Lipoprotein + 2-Acyl-sn-glycero-3-phosphoethanolamine (n-C16:0)  (cytosol)
   Genes: WP_000344846.1

39. 2-acyl-glycerophospho-ethanolamine acyltransferase (n-C16:0) (rxn07949_c0), EC 2.3.1.40
   ATP + Palmitate + 2-Acyl-sn-glycero-3-phosphoethanolamine (n-C16:0) => PPi + AMP + H+ + phosphatidylethanolamine dihexadecanoyl  (cytosol)
   Genes: WP_000899047.1 or WP_000899047.1

40. 2-acyl-glycerophospho-glycerol acyltransferase (n-C16:0) (rxn07963_c0), EC 2.3.1.40
   ATP + Palmitate + 2-Acyl-sn-glycero-3-phosphoglycerol hexadecanoyl => PPi + AMP + H+ + Phosphatidylglycerol dihexadecanoyl  (cytosol)
   Genes: WP_000899047.1 or WP_000899047.1

41. Lysophospholipase L2 (2-acylglycerophosphoglycerol, n-C16:0) (rxn08848_c0), EC 3.1.1.5
   H2O + 2-Acyl-sn-glycero-3-phosphoglycerol hexadecanoyl <=> H+ + Palmitate + Glycerophosphoglycerol  (cytosol)
   Genes: WP_000487663.1

42. Lysophospholipase L2 (2-acylglycerophosphotidate, n-C16:0) (rxn08820_c0), EC 3.1.1.5
   H2O + 2-hexadecanoyl-sn-glycerol 3-phosphate <=> 2 H+ + Glycerol-3-phosphate + Palmitate  (cytosol)
   Genes: WP_000487663.1

43. Phosphatidylglycerol synthase (n-C18:1) (rxn09114_c0), EC 2.7.8.5
   Glycerol-3-phosphate + CDP-1,2-dioctadec-11-enoylglycerol <=> CMP + Phosphatidylglycerophosphate dioctadec-11-enoyl  (cytosol)
   Genes: WP_001160190.1

44. phosphatidylglycerol phosphate phosphatase (n-C18:1) (rxn09107_c0), EC 3.1.3.27
   H2O + Phosphatidylglycerophosphate dioctadec-11-enoyl => Phosphate + H+ + Phosphatidylglycerol dioctadec-11-enoyl  (cytosol)
   Genes: WP_000154147.1 or WP_001256538.1

45. Lysophospholipase L2 (2-acylglycerophosphotidate, n-C18:0) (rxn08822_c0), EC 3.1.1.5
   H2O + 2-octadecanoyl-sn-glycerol 3-phosphate <=> 2 H+ + Glycerol-3-phosphate + ocdca  (cytosol)
   Genes: WP_000487663.1

46. isopentadecanoyl-glycerol-3-phosphate O-acyltransferase (rxn10208_c0), EC 2.3.1.15
   Glycerol-3-phosphate + fa3coa => CoA + 1-isopentadecanoyl-sn-glycerol 3-phosphate  (cytosol)
   Genes: WP_005050606.1

47. Lysophospholipase L1 (2-acylglycerophosphotidate, n-C18:0) (periplasm) (rxn08801_c0), EC 3.1.1.5
   H2O + 1-octadecanoyl-sn-glycerol 3-phosphate <=> H+ + Glycerol-3-phosphate + ocdca  (cytosol)
   Genes: WP_000487663.1

48. isohexadecanoyl-CDPdiacylglycerol:sn-glycerol-3-phosphate 3-phosphatidyltransferase (rxn10264_c0), EC 2.7.8.5
   Glycerol-3-phosphate + CDP-1,2-diisohexadecanoylglycerol <=> CMP + Diisohexadecanoylphosphatidylglycerophosphate  (cytosol)
   Genes: WP_001160190.1

49. isohexadecanoyl-Phosphatidylglycerophosphate phosphohydrolase (rxn10270_c0), EC 3.1.3.27
   H2O + Diisohexadecanoylphosphatidylglycerophosphate => Phosphate + H+ + Diisohexadecanoylphosphatidylglycerol  (cytosol)
   Genes: WP_000154147.1 or WP_001256538.1

50. Lysophospholipase L2 (2-acylglycerophosphotidate, n-C16:1) (rxn08821_c0), EC 3.1.1.5
   H2O + 2-hexadec-9-enoyl-sn-glycerol 3-phosphate <=> 2 H+ + Glycerol-3-phosphate + hexadecenoate  (cytosol)
   Genes: WP_000487663.1

51. glycerol-3-phosphate dehydrogenase (menaquinone-8) (rxn08557_c0), EC 1.1.99.5
   Glycerol-3-phosphate + Menaquinone 8 => Glycerone-phosphate + Menaquinol 8  (cytosol)
   Genes: WP_000857257.1 and WP_001209897.1

52. Glycerone phosphate phosphohydrolase (alkaline optimum) (rxn00743_c0), EC 3.1.3.1, 3.1.3.2
   H2O + Glycerone-phosphate => Phosphate + Glycerone  (cytosol)
   Genes: WP_005053287.1

53. Trimethylamine N-oxide reductase (menaquinol 8) (rxn09313_c0)
   H+ + (CH3)3NO + Menaquinol 8 <=> H2O + (CH3)3N + Menaquinone 8  (cytosol)
   Genes: WP_001214308.1 or WP_005047427.1 or WP_001229400.1

54. Trimethylamine N-oxide reductase (demethylmenaquinol 8) (rxn09315_c0)
   H+ + (CH3)3NO + 2-Demethylmenaquinol 8 <=> H2O + (CH3)3N + 2-Demethylmenaquinone 8  (cytosol)
   Genes: WP_000850244.1 or WP_000534651.1 or WP_000213020.1 or WP_000213098.1

55. quinone reductase (rxn08976_c0), EC 1.6.5.2, 1.6.5.3
   NADH + H+ + 2-Demethylmenaquinone 8 => NAD + 2-Demethylmenaquinol 8  (cytosol)
   Genes: WP_005048063.1

56. fumarate reductase (rxn08528_c0), EC 1.3.99.1
   Fumarate + 2-Demethylmenaquinol 8 <=> Succinate + 2-Demethylmenaquinone 8  (cytosol)
   Genes: WP_000609663.1 and WP_000254365.1 and WP_000263349.1 and WP_000208747.1

57. protoporphyrinogen oxidase (anaerobic) (rxn09180_c0), EC 1.3.3.4
   3 Fumarate + ProtoporphyrinogenIX <=> 3 Succinate + Protoporphyrin  (cytosol)
   Genes: WP_000853972.1

58. fumarate reductase (rxn08527_c0), EC 1.3.99.1
   Fumarate + Menaquinol 8 <=> Succinate + Menaquinone 8  (cytosol)
   Genes: WP_000609663.1 and WP_000254365.1 and WP_000263349.1 and WP_000208747.1

59. O-Succinyl-L-homoserine succinate-lyase (adding cysteine) (rxn01816_c0), EC 2.5.1.48
   Succinate + H+ + Cystathionine <=> L-Cysteine + O-Succinyl-L-homoserine  (cytosol)
   Genes: WP_005050443.1

60. Gly-Cys aminopeptidase (rxn12844_c0), EC 3.4.11.2
   H2O + Gly-Cys <=> Glycine + L-Cysteine  (cytosol)
   Genes: WP_000513761.1 or WP_000568430.1 or WP_000513761.1 or WP_000568430.1 or WP_000193826.1 or WP_000133598.1 or WP_001018194.1 or WP_000397161.1

61. aminopeptidase (rxn12637_c0), EC 3.4.13.18
   H2O + gly-asp-L <=> Glycine + L-Aspartate  (cytosol)
   Genes: WP_000513761.1 or WP_000568430.1 or WP_000513761.1 or WP_000568430.1 or WP_000193826.1 or WP_000133598.1 or WP_001018194.1 or WP_000397161.1

62. Gly-Phe aminopeptidase (rxn12846_c0), EC 3.4.11.2
   H2O + Gly-Phe <=> Glycine + L-Phenylalanine  (cytosol)
   Genes: WP_000513761.1 or WP_000568430.1 or WP_000513761.1 or WP_000568430.1 or WP_000193826.1 or WP_000133598.1 or WP_001018194.1 or WP_000397161.1

63. aminopeptidase (rxn12641_c0), EC 3.4.13.18
   H2O + L-alanylglycine <=> Glycine + L-Alanine  (cytosol)
   Genes: WP_000513761.1 or WP_000568430.1 or WP_000513761.1 or WP_000568430.1 or WP_000193826.1 or WP_000133598.1 or WP_001018194.1 or WP_000397161.1

64. Gly-Try aminopeptidase (rxn12847_c0), EC 3.4.11.2
   H2O + Gly-Tyr <=> Glycine + L-Tyrosine  (cytosol)
   Genes: WP_000513761.1 or WP_000568430.1 or WP_000513761.1 or WP_000568430.1 or WP_000193826.1 or WP_000133598.1 or WP_001018194.1 or WP_000397161.1

65. aminopeptidase (rxn12646_c0), EC 3.4.13.18
   H2O + Gly-Gln <=> Glycine + L-Glutamine  (cytosol)
   Genes: WP_000513761.1 or WP_000568430.1 or WP_000513761.1 or WP_000568430.1 or WP_000193826.1 or WP_000133598.1 or WP_001018194.1 or WP_000397161.1

66. methionyl aminopeptidase (rxn12634_c0)
   H2O + gly-glu-L <=> L-Glutamate + Glycine  (cytosol)
   Genes: WP_000513761.1 or WP_000568430.1 or WP_000513761.1 or WP_000568430.1 or WP_000193826.1 or WP_000133598.1 or WP_001018194.1 or WP_000397161.1

67. 10-Formyltetrahydrofolate:L-glutamate ligase (ADP-forming) (rxn01210_c0), EC 6.3.2.12, 6.3.2.17
   ATP + L-Glutamate + 10-Formyltetrahydrofolate => ADP + Phosphate + H+ + 10-Formyl-THF-L-glutamate  (cytosol)
   Genes: WP_000584565.1 and WP_000584565.1

68. methionyl aminopeptidase (rxn12640_c0)
   H2O + ala-L-glu-L <=> L-Glutamate + L-Alanine  (cytosol)
   Genes: WP_000513761.1 or WP_000568430.1 or WP_000513761.1 or WP_000568430.1 or WP_000193826.1 or WP_000133598.1 or WP_001018194.1 or WP_000397161.1

69. gamma-glutamyltranspeptidase family protein (rxn02792_c0), EC 2.3.2.2
   L-Glutamate + H+ + L-3-Cyanoalanine => H2O + CO2 + gamma-Glutamyl-3-aminopropiononitrile  (cytosol)
   Genes: WP_000595080.1

70. Protein synthesis (B. subtilis) (rxn05296_c0)
   0.388589 L-Glutamate + 0.904338 Glycine + 0.759012 L-Alanine + 0.506271 L-Lysine + 0.356206 L-Aspartate + 0.437557 L-Arginine + 0.388589 L-Glutamine + 0.318295 L-Serine + 0.226677 L-Methionine + 0.0837204 L-Tryptophan + 0.274066 L-Phenylalanine + 0.21404 L-Tyrosine + 0.135058 L-Cysteine + 0.665814 L-Leucine + 0.140587 L-Histidine + 0.326983 L-Proline + 0.356206 L-Asparagine + 0.624744 L-Valine + 0.374372 L-Threonine + 0.428869 L-Isoleucine <=> Protein + 7.91 H2O  (cytosol)
   Genes: (WP_001107149.1 and WP_000003068.1 and WP_005049047.1 and WP_001291774.1 and WP_000135199.1 and WP_000912357.1 and WP_001207201.1 and WP_000301864.1 and WP_000940595.1 and WP_001140433.1 and WP_000358960.1 and WP_000246888.1 and WP_001144069.1 and WP_001118930.1 and WP_000124854.1 and WP_001144202.1 and WP_000090775.1 and WP_000829818.1 and WP_001258671.1 and WP_000941212.1 and WP_000290727.1 and WP_001124225.1 and WP_001138117.1 and WP_001181004.1 and WP_000847559.1 and WP_000579833.1 and WP_000416415.1 and WP_001367866.1 and WP_001025297.1 and WP_000613955.1 and WP_000831330.1 and WP_001196062.1 and WP_000165556.1 and WP_000617544.1 and WP_001096200.1 and WP_001286897.1 and WP_001238917.1 and WP_000065253.1 and WP_000424397.1 and WP_001157892.1 and WP_001051798.1 and WP_000047164.1 and WP_000529945.1 and WP_000004428.1 and WP_001274021.1 and WP_000130100.1 and WP_000256450.1 and WP_001096684.1 and WP_000091945.1 and WP_001168544.1 and WP_000117881.1 and WP_000062611.1 and WP_001216676.1 and WP_000868187.1 and WP_001138043.1 and WP_000672419.1 and WP_000059466.1 and WP_000940121.1 and WP_001216368.1 and WP_000135224.1 and WP_000695655.1 and WP_000710768.1 and WP_000091955.1 and WP_000246815.1 and WP_000018591.1 and WP_001029684.1 and WP_000447531.1 and WP_000886683.1 and WP_000644739.1 and WP_000271401.1 and WP_000729180.1) or WP_000176576.1 or WP_000494183.1 or WP_001085926.1 or WP_000028878.1

71. methionyl aminopeptidase (rxn12644_c0)
   H2O + ala-L-Thr-L <=> L-Alanine + L-Threonine  (cytosol)
   Genes: WP_000513761.1 or WP_000568430.1 or WP_000513761.1 or WP_000568430.1 or WP_000193826.1 or WP_000133598.1 or WP_001018194.1 or WP_000397161.1

72. aminopeptidase (rxn12639_c0), EC 3.4.13.18
   H2O + Ala-Gln <=> L-Alanine + L-Glutamine  (cytosol)
   Genes: WP_000513761.1 or WP_000568430.1 or WP_000513761.1 or WP_000568430.1 or WP_000193826.1 or WP_000133598.1 or WP_001018194.1 or WP_000397161.1

73. aminopeptidase (rxn12633_c0), EC 3.4.13.18
   H2O + ala-L-asp-L <=> L-Alanine + L-Aspartate  (cytosol)
   Genes: WP_000513761.1 or WP_000568430.1 or WP_000513761.1 or WP_000568430.1 or WP_000193826.1 or WP_000133598.1 or WP_001018194.1 or WP_000397161.1

74. aminopeptidase (rxn12642_c0), EC 3.4.13.18
   H2O + Ala-His <=> L-Alanine + L-Histidine  (cytosol)
   Genes: WP_000513761.1 or WP_000568430.1 or WP_000513761.1 or WP_000568430.1 or WP_000193826.1 or WP_000133598.1 or WP_001018194.1 or WP_000397161.1

75. methionyl aminopeptidase (rxn12636_c0)
   H2O + H+ + met-L-ala-L <=> L-Alanine + L-Methionine  (cytosol)
   Genes: WP_000513761.1 or WP_000568430.1 or WP_000513761.1 or WP_000568430.1 or WP_000193826.1 or WP_000133598.1 or WP_001018194.1 or WP_000397161.1

76. L-methionine-S-oxide reductase (rxn08918_c0), EC 1.8.4.5
   trdrd + L-Methionine Sulfoxide <=> H2O + L-Methionine + trdox  (cytosol)
   Genes: WP_000013943.1

77. L-methionine:thioredoxin-disulfide S-oxidoreductase [L-methionine (R)-S-oxide-forming] (rxn07439_c0), EC 1.8.4.14
   H2O + L-Methionine + trdox <=> trdrd + L-Methionine (R)-S-oxide  (cytosol)
   Genes: WP_001043881.1

78. O3-acetyl-L-serine:thiosulfate 2-amino-2-carboxyethyltransferase (reducing, L-cysteine-forming) (rxn05733_c0), EC 2.5.1.47, 2.5.1.49
   H2S2O3 + O-Acetyl-L-serine + trdrd => Acetate + H+ + Sulfite + L-Cysteine + trdox  (cytosol)
   Genes: WP_000034407.1

79. citrate oxaloacetate-lyase (forming acetate from the pro-S carboxymethyl group of citrate) (rxn00265_c0), EC 4.1.3.6
   Citrate <=> Acetate + Oxaloacetate  (cytosol)
   Genes: WP_000700701.1 or WP_005052881.1 or WP_005052882.1

80. phosphoadenylyl-sulfate reductase (glutaredoxin) (rxn09069_c0), EC 1.8.4.8
   3-phosphoadenylylsulfate + glutaredoxin (reduced) <=> Adenosine 3-5-bisphosphate + H+ + Sulfite + glutaredoxin (oxidized)  (cytosol)
   Genes: WP_000024391.1 or WP_001195240.1 or WP_000780921.1

81. Adenosine 3',5'-bisphosphate 3'-phosphohydrolase (rxn00137_c0), EC 3.1.3.7
   H2O + Adenosine 3-5-bisphosphate => Phosphate + AMP  (cytosol)
   Genes: WP_000886892.1

82. ribonucleoside-diphosphate reductase (ADP) (glutaredoxin) (rxn09231_c0)
   ADP + glutaredoxin (reduced) <=> H2O + dADP + glutaredoxin (oxidized)  (cytosol)
   Genes: WP_001195240.1 or WP_000780921.1

83. guanylate kinase (GMP:dATP) (rxn09562_c0)
   H+ + dATP + GMP <=> GDP + dADP  (cytosol)
   Genes: WP_001295237.1

84. ribonucleoside-diphosphate reductase (CDP) (glutaredoxin) (rxn09233_c0)
   CDP + glutaredoxin (reduced) <=> H2O + dCDP + glutaredoxin (oxidized)  (cytosol)
   Genes: WP_000780921.1 or WP_001195240.1

85. ribonucleoside-diphosphate reductase (UDP) (glutaredoxin) (rxn09234_c0)
   UDP + glutaredoxin (reduced) <=> H2O + dUDP + glutaredoxin (oxidized)  (cytosol)
   Genes: WP_000024391.1 or WP_001195240.1 or WP_000780921.1

86. ribonucleoside-diphosphate reductase (GDP) (glutaredoxin) (rxn09232_c0)
   GDP + glutaredoxin (reduced) <=> H2O + dGDP + glutaredoxin (oxidized)  (cytosol)
   Genes: WP_000024391.1

87. thiazole phosphate synthesis (rxn09310_c0)
   ATP + L-Tyrosine + L-Cysteine + 1-deoxy-D-xylulose5-phosphate => H2O + CO2 + PPi + AMP + L-Alanine + 2 H+ + 4-Methyl-5--2-phosphoethyl-thiazole + 4-Hydroxy-benzylalcohol  (cytosol)

88. peptide-methionine:thioredoxin-disulfide S-oxidoreductase (rxn07438_c0), EC 1.8.4.12
   H2O + trdox + Peptide-L-methionine <=> trdrd + Peptide-L-methionine (R)-S-oxide  (cytosol)
   Genes: WP_001284613.1

89. AMP,sulfite:thioredoxin-disulfide oxidoreductase(adenosine-5'-phosphosulfate-forming) (rxn05256_c0), EC 1.8.4.10
   APS + trdrd => AMP + H+ + Sulfite + trdox  (cytosol)
   Genes: WP_000039841.1

90. hydrogen peroxide reductase (thioredoxin) (rxn09296_c0), EC 1.11.1.-
   H2O2 + trdrd => 2 H2O + trdox  (cytosol)
   Genes: WP_001068682.1

91. aminopeptidase (rxn12635_c0), EC 3.4.13.18
   H2O + Gly-Met <=> Glycine + L-Methionine  (cytosol)
   Genes: WP_000513761.1 or WP_000568430.1 or WP_000513761.1 or WP_000568430.1 or WP_000193826.1 or WP_000133598.1 or WP_001018194.1 or WP_000397161.1

92. Gly-Leu aminopeptidase (rxn12845_c0), EC 3.4.11.2
   H2O + Gly-Leu <=> Glycine + L-Leucine  (cytosol)
   Genes: WP_000513761.1 or WP_000568430.1 or WP_000513761.1 or WP_000568430.1 or WP_000193826.1 or WP_000133598.1 or WP_001018194.1 or WP_000397161.1

93. methionyl aminopeptidase (rxn12645_c0)
   H2O + gly-asn-L <=> Glycine + L-Asparagine  (cytosol)
   Genes: WP_000513761.1 or WP_000568430.1 or WP_000513761.1 or WP_000568430.1 or WP_000193826.1 or WP_000133598.1 or WP_001018194.1 or WP_000397161.1

94. NADH dehydrogenase (menaquinone-8 & 0 protons) (rxn08971_c0), EC 1.6.5.3
   NADH + H+ + Menaquinone 8 => NAD + Menaquinol 8  (cytosol)
   Genes: WP_005048063.1

95. Dimethyl sulfoxide reductase (Menaquinol 8) (rxn08354_c0)
   DMSO + Menaquinol 8 <=> H2O + Methyl sulfide + Menaquinone 8  (cytosol)
   Genes: WP_000850244.1 or WP_000534651.1 or WP_000213020.1 or WP_000213098.1

96. Dimethyl sulfoxide reductase (Demethylmenaquinol 8) (rxn08356_c0)
   DMSO + 2-Demethylmenaquinol 8 <=> H2O + Methyl sulfide + 2-Demethylmenaquinone 8  (cytosol)
   Genes: WP_000850244.1 or WP_000534651.1 or WP_000213020.1 or WP_000213098.1

97. Glycolate oxidase (rxn08657_c0)
   Glycolate + 2-Demethylmenaquinone 8 => Glyoxalate + 2-Demethylmenaquinol 8  (cytosol)
   Genes: WP_000943081.1

98. Glycolate oxidase (rxn08655_c0)
   Glycolate + Ubiquinone-8 <=> Glyoxalate + Ubiquinol-8  (cytosol)
   Genes: WP_000943081.1

99. RXN-13329 (rxn23589_c0)
   NH3 + Glyoxalate => H2O + Iminoglycine  (cytosol)

100. dihydroorotic acid (menaquinone-8) (rxn08336_c0), EC 1.3.3.1
   S-Dihydroorotate + Menaquinone 8 => Orotate + Menaquinol 8  (cytosol)
   Genes: WP_001370288.1

101. L-Lactate dehydrogenase (menaquinone) (rxn08793_c0), EC 1.1.2.3
   L-Lactate + Menaquinone 8 => Pyruvate + Menaquinol 8  (cytosol)
   Genes: WP_000586964.1

102. UTP:pyruvate 2-O-phosphotransferase (rxn00460_c0), EC 2.7.1.40
   Pyruvate + UTP => UDP + Phosphoenolpyruvate + H+  (cytosol)
   Genes: WP_000044417.1 or WP_005050332.1

103. pyruvate ferredoxin oxidoreductase (rxn05938_c0), EC 1.2.7.1
   CO2 + Acetyl-CoA + H+ + Reducedferredoxin <=> CoA + Pyruvate + Oxidizedferredoxin  (cytosol)
   Genes: WP_000628265.1

104. CTP:pyruvate 2-O-phosphotransferase (rxn00411_c0), EC 2.7.1.40
   Pyruvate + CTP => Phosphoenolpyruvate + H+ + CDP  (cytosol)
   Genes: WP_000044417.1 or WP_005050332.1

105. 2-Acetolactate pyruvate-lyase (carboxylating) (rxn02185_c0), EC 2.2.1.6
   Pyruvate + 2-Hydroxyethyl-ThPP => TPP + ALCTT  (cytosol)

106. (S)-2-Aceto-2-hydroxybutanoate pyruvate-lyase (carboxylating) (rxn03194_c0), EC 2.2.1.6
   2-Oxobutyrate + 2-Hydroxyethyl-ThPP <=> TPP + 2-Aceto-2-hydroxybutanoate  (cytosol)
   Genes: (WP_001252744.1 or WP_000983255.1 or WP_001181711.1) and (WP_001012613.1 or WP_000425636.1 or WP_000168493.1)

107. Ferredoxin:NADP+ oxidoreductase (rxn05937_c0), EC 1.18.1.2
   NADP + H+ + Reducedferredoxin <=> NADPH + Oxidizedferredoxin  (cytosol)
   Genes: WP_000796320.1

108. Ferredoxin:NADP+ oxidoreductase (rxn14159_c0), EC 1.18.1.2
   NADPH + 2 Oxidizedferredoxin => NADP + H+ + 2 Reducedferredoxin  (cytosol)
   Genes: WP_000796320.1

109. Glycolate oxidase (rxn08656_c0)
   Glycolate + Menaquinone 8 => Glyoxalate + Menaquinol 8  (cytosol)
   Genes: WP_000943081.1

110. Phosphatidylglycerol synthase (n-C18:0) (rxn09113_c0), EC 2.7.8.5
   Glycerol-3-phosphate + CDP-1,2-dioctadecanoylglycerol <=> CMP + Phosphatidylglycerophosphate dioctadecanoyl  (cytosol)
   Genes: WP_001160190.1

111. phosphatidylglycerol phosphate phosphatase (n-C18:0) (rxn09106_c0), EC 3.1.3.27
   H2O + Phosphatidylglycerophosphate dioctadecanoyl => Phosphate + H+ + Phosphatidylglycerol dioctadecanoyl  (cytosol)
   Genes: WP_000154147.1 or WP_001256538.1

112. stearoyl-cardiolipin synthase (rxn10336_c0)
   2 Phosphatidylglycerol dioctadecanoyl => Glycerol + Stearoylcardiolipin (B. subtilis)  (cytosol)

113. glycerol-3-phosphate acyltransferase (C14:0) (rxn08547_c0), EC 2.3.1.15
   Glycerol-3-phosphate + Myristoyl-ACP => ACP + 1-tetradecanoyl-sn-glycerol 3-phosphate  (cytosol)
   Genes: WP_005050606.1

114. 1-tetradecanoyl-sn-glycerol 3-phosphate O-acyltransferase (n-C14:0) (rxn08084_c0), EC 2.3.1.51
   H+ + Myristoyl-ACP + 1-tetradecanoyl-sn-glycerol 3-phosphate => ACP + 1,2-ditetradecanoyl-sn-glycerol 3-phosphate  (cytosol)
   Genes: WP_000965712.1

115. CDP-diacylglycerol synthetase (n-C14:0) (rxn08307_c0), EC 2.7.7.41
   CTP + 1,2-ditetradecanoyl-sn-glycerol 3-phosphate => PPi + H+ + CDP-1,2-ditetradecanoylglycerol  (cytosol)
   Genes: WP_000922446.1

116. Phosphatidylserine syntase (n-C14:0) (rxn09206_c0), EC 2.7.8.8
   L-Serine + CDP-1,2-ditetradecanoylglycerol => CMP + 2 H+ + phosphatidylserine ditetradecanoyl  (cytosol)
   Genes: WP_005051257.1

117. Phosphatidylserine decarboxylase (n-C14:0) (rxn09198_c0), EC 4.1.1.65
   2 H+ + phosphatidylserine ditetradecanoyl => CO2 + phosphatidylethanolamine ditetradecanoyl  (cytosol)
   Genes: WP_000934920.1

118. CDP-Diacylglycerol pyrophostatase (n-C14:0) (rxn08200_c0), EC 3.6.1.26
   H2O + CDP-1,2-ditetradecanoylglycerol => CMP + H+ + 1,2-ditetradecanoyl-sn-glycerol 3-phosphate  (cytosol)
   Genes: WP_005050421.1

119. Phosphatidylglycerol synthase (n-C14:0) (rxn09109_c0), EC 2.7.8.5
   Glycerol-3-phosphate + CDP-1,2-ditetradecanoylglycerol <=> CMP + Phosphatidylglycerophosphate ditetradecanoyl  (cytosol)
   Genes: WP_001160190.1

120. phosphatidylglycerol phosphate phosphatase (n-C14:0) (rxn09102_c0), EC 3.1.3.27
   H2O + Phosphatidylglycerophosphate ditetradecanoyl => Phosphate + H+ + Phosphatidylglycerol ditetradecanoyl  (cytosol)
   Genes: WP_000154147.1 or WP_001256538.1

121. Lysophospholipase L1 (2-acylglycerophosphotidate, n-C14:0) (periplasm) (rxn08797_c0), EC 3.1.1.5
   H2O + 1-tetradecanoyl-sn-glycerol 3-phosphate <=> H+ + Glycerol-3-phosphate + Myristic acid  (cytosol)
   Genes: WP_000487663.1

122. isotetradecanoyl-glycerol-3-phosphate O-acyltransferase (rxn10207_c0), EC 2.3.1.15
   Glycerol-3-phosphate + fa1coa => CoA + 1-isotetradecanoyl-sn-glycerol 3-phosphate  (cytosol)
   Genes: WP_005050606.1

123. myristoyl-glycerol-3-phosphate O-acyltransferase (rxn10203_c0), EC 2.3.1.15
   Glycerol-3-phosphate + Myristoyl-CoA => CoA + 1-tetradecanoyl-sn-glycerol 3-phosphate  (cytosol)
   Genes: WP_005050606.1